Pathway: Metabolic pathways - Salmonella enterica subsp. enterica serovar 4,[5],12:i:- 08-1736 (part 9 of 10)
KEGG pathway seen01100
Organism: Salmonella enterica subsp. enterica serovar 4,[5],12:i:- 08-1736 (Prokaryotes > Bacteria > Enterobacteria > Salmonella)
Genes are placed on KEGG's reference pathway by orthology. The organism may not use every step.

## Further reactions
3-Dehydroshikimate <=> Shikimate. Shikimate + NAD+ <=> 3-Dehydroshikimate + NADH + H+ (R06847, EC 1.1.1.282). Catalysed by quinate/shikimate dehydrogenase: SE451236_12665.
Pyridoxal phosphate <=> Pyridoxamine phosphate. Pyridoxamine phosphate + H2O + Oxygen <=> Pyridoxal phosphate + Ammonia + Hydrogen peroxide (R00277, EC 1.4.3.5). Catalysed by pyridoxamine 5'-phosphate oxidase: SE451236_13105.
Pyridoxamine phosphate <=> Pyridoxamine. ATP + Pyridoxamine <=> ADP + Pyridoxamine phosphate (R02493, EC 2.7.1.35). Catalysed by pyridoxine kinase: SE451236_13115, pdxK.
D-Glucono-1,5-lactone <=> D-Glucose. D-Glucose + Ubiquinone <=> D-Glucono-1,5-lactone + Ubiquinol (R06620, EC 1.1.5.2). Catalysed by quinoprotein glucose dehydrogenase: SE451236_06865.
D-Gluconic acid <=> 6-Phospho-D-gluconate. ATP + D-Gluconic acid <=> ADP + 6-Phospho-D-gluconate (R01737, EC 2.7.1.12). Catalysed by gluconokinase: gntK (SE451236_03205), idnK (SE451236_05445).
2-Dehydro-3-deoxy-D-gluconate <=> (4S)-4,6-Dihydroxy-2,5-dioxohexanoate. 2-Dehydro-3-deoxy-D-gluconate + NAD+ <=> (4S)-4,6-Dihydroxy-2,5-dioxohexanoate + NADH + H+ (R01542, EC 1.1.1.127). Catalysed by 2-dehydro-3-deoxy-D-gluconate 5-dehydrogenase: SE451236_21185.
O-Phospho-L-serine <=> L-Cysteine. O-Phospho-L-serine + Hydrogen sulfide <=> L-Cysteine + Orthophosphate (R07274, EC 2.5.1.47). Catalysed by cysteine synthase: SE451236_08315, SE451236_18370.
Thiamine <=> Thiamin monophosphate. ATP + Thiamine <=> ADP + Thiamin monophosphate (R02134, EC 2.7.1.89). Catalysed by thiamine kinase: thiK (SE451236_11890).
Thymine <=> Thymidine. Thymidine + Orthophosphate <=> Thymine + 2-Deoxy-D-ribose 1-phosphate (R01570, EC 2.4.2.2, 2.4.2.4). Catalysed by thymidine phosphorylase: SE451236_05860; purine/pyrimidine-nucleoside phosphorylase: SE451236_07970.
Thymidine <=> dTMP. ATP + Thymidine <=> ADP + dTMP (R01567, EC 2.7.1.21). Catalysed by thymidine kinase: SE451236_14690.
dTTP <=> dTMP. dTTP + H2O <=> dTMP + Diphosphate (R11323, EC 3.6.1.9, 3.6.1.-). Catalysed by nucleoside triphosphate diphosphatase: mazG; nucleoside triphosphate pyrophosphatase: SE451236_22975.
dTMP <=> Thymine. dTMP + H2O <=> Thymine + 2-Deoxy-D-ribose 1-phosphate (R12956, EC 3.2.2.10). Catalysed by pyrimidine/purine-5'-nucleotide nucleosidase: SE451236_20940.
Thymidine <=> dTMP. dTMP + H2O <=> Thymidine + Orthophosphate (R01569, EC 3.1.3.5, 3.1.3.89, 3.1.3.-). Catalysed by 5'-nucleotidase: SE451236_09430; 5'/3'-nucleotidase: surE; 5'-nucleotidase: SE451236_16160; 5'-deoxynucleotidase: SE451236_17855; pyrimidine 5'-nucleotidase: SE451236_05815; 5'-nucleotidase / UDP-sugar diphosphatase: ushA.
7,8-Diaminononanoate <=> 8-Amino-7-(carboxyamino)nonanoate. 7,8-Diaminononanoate + CO2 <=> 8-Amino-7-(carboxyamino)nonanoate (R12933, EC 6.3.3.3). Catalysed by dethiobiotin synthetase: bioD, SE451236_13320.
3-Hydroxypimeloyl-CoA <=> 3-Oxopimeloyl-CoA. 3-Hydroxypimeloyl-CoA + NAD+ <=> 3-Oxopimeloyl-CoA + NADH + H+ (R05305, EC 1.1.1.35). Catalysed by 3-hydroxyacyl-CoA dehydrogenase / enoyl-CoA hydratase / 3-hydroxybutyryl-CoA epimerase: fadJ; 3-hydroxyacyl-CoA dehydrogenase / enoyl-CoA hydratase / 3-hydroxybutyryl-CoA epimerase / enoyl-CoA isomerase: fadB.
3-Oxopimeloyl-CoA <=> Glutaryl-CoA. 3-Oxopimeloyl-CoA + CoA <=> Glutaryl-CoA + Acetyl-CoA (R05586, EC 2.3.1.16). Catalysed by acetyl-CoA acyltransferase: fadA.
Biotin <=> Biotinyl-5'-AMP. ATP + Biotin <=> Diphosphate + Biotinyl-5'-AMP (R01074, EC 6.3.4.15). Catalysed by BirA family transcriptional regulator, biotin operon repressor / biotin---[acetyl-CoA-carboxylase] ligase: SE451236_00200.
Biotinyl-5'-AMP <=> Holo-[carboxylase]. Biotinyl-5'-AMP + Apo-[carboxylase] <=> AMP + Holo-[carboxylase] (R05145, EC 6.3.4.15). Catalysed by BirA family transcriptional regulator, biotin operon repressor / biotin---[acetyl-CoA-carboxylase] ligase: SE451236_00200.
Allantoate <=> (S)-Ureidoglycine. Allantoate + H2O <=> (S)-Ureidoglycine + Ammonia + CO2 (R02423, EC 3.5.3.9). Catalysed by allantoate deiminase: SE451236_08660.
(S)-Ureidoglycine <=> (S)-Ureidoglycolate. (S)-Ureidoglycine + H2O <=> (S)-Ureidoglycolate + Ammonia (R05554, EC 3.5.3.26). Catalysed by (S)-ureidoglycine aminohydrolase: SE451236_08655.
(S)-Ureidoglycolate <=> Urea. (S)-Ureidoglycolate <=> Glyoxylate + Urea (R00776, EC 4.3.2.3). Catalysed by ureidoglycolate lyase: SE451236_08605.
HCO3- <=> CO2. HCO3- + H+ <=> CO2 + H2O (R10092, EC 4.2.1.1). Catalysed by carbonic anhydrase: SE451236_06875.
(S)-Ureidoglycolate <=> Oxalureate. (S)-Ureidoglycolate + NAD+ <=> Oxalureate + NADH + H+ (R02935, EC 1.1.1.350). Catalysed by ureidoglycolate dehydrogenase (NAD+): SE451236_08665.
(S)-Ureidoglycolate <=> Oxalureate. (S)-Ureidoglycolate + NADP+ <=> Oxalureate + NADPH + H+ (R02936, EC 1.1.1.154). Catalysed by ureidoglycolate dehydrogenase (NAD+): SE451236_08665.
Starch <=> Dextrin. Starch <=> Dextrin + Maltose (R02112, EC 3.2.1.1). Catalysed by alpha-amylase: malS (SE451236_02600), SE451236_15750.
Maltodextrin <=> Maltose. Maltodextrin + H2O <=> Maltose (R11262, EC 3.2.1.1). Catalysed by alpha-amylase: malS, SE451236_15750.
Maltose <=> D-Glucose. Maltose + H2O <=> 2 D-Glucose (R00028, EC 3.2.1.20). Catalysed by alpha-glucosidase: SE451236_08025.
Maltose <=> D-Glucose. Amylose + n D-Glucose <=> n Maltose (R05196, EC 2.4.1.25). Catalysed by 4-alpha-glucanotransferase: malQ.
Tetrahydrobiopterin <=> 7,8-Dihydrobiopterin. Tetrahydrobiopterin + NADP+ <=> 7,8-Dihydrobiopterin + NADPH + H+ (R11765, EC 1.5.1.3). Catalysed by dihydrofolate reductase: folA.
O-Acetyl-L-serine <=> S-Sulfo-L-cysteine. O-Acetyl-L-serine + Thiosulfate <=> S-Sulfo-L-cysteine + Acetate (R03132, EC 2.5.1.144). Catalysed by S-sulfo-L-cysteine synthase (O-acetyl-L-serine-dependent): cysM (SE451236_18425).
Naringenin <=> Naringenin 7-O-beta-D-glucoside. Naringenin 7-O-beta-D-glucoside + H2O <=> Naringenin + beta-D-Glucose (R13081, EC 3.2.1.21). Catalysed by beta-glucosidase: SE451236_17035.
N-Acetylneuraminate <=> N-Acetyl-D-mannosamine. N-Acetylneuraminate <=> N-Acetyl-D-mannosamine + Pyruvate (R01811, EC 4.1.3.3). Catalysed by N-acetylneuraminate lyase: SE451236_22810.
(S)-4-Hydroxymandelonitrile <=> Dhurrin. Dhurrin + H2O <=> (S)-4-Hydroxymandelonitrile + beta-D-Glucose (R10035, EC 3.2.1.21). Catalysed by beta-glucosidase: SE451236_17035.
N-Acylsphingosine <=> Glucosylceramide. Glucosylceramide + H2O <=> D-Glucose + N-Acylsphingosine (R01498, EC 3.2.1.45). Catalysed by glucosylceramidase: SE451236_05165.
Galactosylceramide <=> Sulfatide. Sulfatide + H2O <=> Galactosylceramide + Sulfate (R04856, EC 3.1.6.1). Catalysed by arylsulfatase: SE451236_06190, SE451236_21725.
Reduced FMN <=> Prenylated FMNH2. Dimethylallyl phosphate + Reduced FMN <=> Prenylated FMNH2 + Orthophosphate (R11225, EC 2.5.1.129). Catalysed by flavin prenyltransferase: SE451236_17980, SE451236_20700.
2-Hydroxyhepta-2,4-dienedioate <=> 2,4-Dihydroxyhept-2-enedioate. 2-Hydroxyhepta-2,4-dienedioate + H2O <=> 2,4-Dihydroxyhept-2-enedioate (R06897, EC 4.2.1.-). Catalysed by 2-oxo-hept-3-ene-1,7-dioate hydratase: SE451236_11375.
2-Oxohept-3-enedioate <=> 2,4-Dihydroxyhept-2-enedioate. 2-Oxohept-3-enedioate + H2O <=> 2,4-Dihydroxyhept-2-enedioate (R04132, EC 4.2.1.-). Catalysed by 2-oxo-hept-3-ene-1,7-dioate hydratase: SE451236_11375.
L-Ribulose 5-phosphate <=> L-Ribulose. ATP + L-Ribulose <=> ADP + L-Ribulose 5-phosphate (R02439, EC 2.7.1.16). Catalysed by L-ribulokinase: SE451236_06520.
S-(Hydroxymethyl)glutathione <=> S-Formylglutathione. S-(Hydroxymethyl)glutathione + NAD+ <=> S-Formylglutathione + NADH + H+ (R06983, EC 1.1.1.284). Catalysed by S-(hydroxymethyl)glutathione dehydrogenase / alcohol dehydrogenase: SE451236_14045.
Trimethylamine <=> Trimethylamine N-oxide. Trimethylamine + 2 Ferricytochrome c + H2O <=> Trimethylamine N-oxide + 2 Ferrocytochrome c + 2 H+ (R02560, EC 1.7.2.3). Catalysed by trimethylamine-N-oxide reductase (cytochrome c): SE451236_01785.
Molybdoenzyme molybdenum cofactor <=> Guanylyl molybdenum cofactor. Molybdoenzyme molybdenum cofactor + GTP <=> Guanylyl molybdenum cofactor + Diphosphate (R11581, EC 2.7.7.77). Catalysed by molybdenum cofactor guanylyltransferase: mobA (SE451236_00930).
5-Oxoproline <=> L-Glutamate. ATP + 5-Oxoproline + 2 H2O <=> ADP + Orthophosphate + L-Glutamate (R00251, EC 3.5.2.9). Catalysed by 5-oxoprolinase (ATP-hydrolysing) subunit A: SE451236_09600; 5-oxoprolinase (ATP-hydrolysing) subunit B: SE451236_09590; 5-oxoprolinase (ATP-hydrolysing) subunit C: SE451236_09595.
Propanoate <=> Propanoyl-CoA. ATP + Propanoate + CoA <=> AMP + Diphosphate + Propanoyl-CoA (R00925, EC 6.2.1.1, 6.2.1.17). Catalysed by acetyl-CoA synthetase: SE451236_04410; propionyl-CoA synthetase: prpE (SE451236_07865).
Propanoate <=> Propanoyl phosphate. ATP + Propanoate <=> ADP + Propanoyl phosphate (R01353, EC 2.7.2.1, 2.7.2.15). Catalysed by acetate kinase: SE451236_17880; propionate kinase: SE451236_22340; propionate kinase: SE451236_16495.
D-Tagatose 6-phosphate <=> D-Tagatose 1,6-bisphosphate. D-Tagatose 6-phosphate + ATP <=> D-Tagatose 1,6-bisphosphate + ADP (R03236, EC 2.7.1.11). Catalysed by 6-phosphofructokinase 1: SE451236_00580; 6-phosphofructokinase 2: SE451236_12500.
D-Tagatose 1,6-bisphosphate <=> D-Glyceraldehyde 3-phosphate. D-Tagatose 1,6-bisphosphate <=> Glycerone phosphate + D-Glyceraldehyde 3-phosphate (R01069, EC 4.1.2.40). Catalysed by tagatose 1,6-diphosphate aldolase GatY/KbaY: gatY (SE451236_22390).
D-Tagatose 6-phosphate <=> D-Tagatose 1,6-bisphosphate. CTP + D-Tagatose 6-phosphate <=> CDP + D-Tagatose 1,6-bisphosphate (R03237, EC 2.7.1.11). Catalysed by 6-phosphofructokinase 1: SE451236_00580; 6-phosphofructokinase 2: SE451236_12500.
D-Tagatose 6-phosphate <=> D-Tagatose 1,6-bisphosphate. UTP + D-Tagatose 6-phosphate <=> UDP + D-Tagatose 1,6-bisphosphate (R03238, EC 2.7.1.11). Catalysed by 6-phosphofructokinase 1: SE451236_00580; 6-phosphofructokinase 2: SE451236_12500.
D-Tagatose 6-phosphate <=> D-Tagatose 1,6-bisphosphate. ITP + D-Tagatose 6-phosphate <=> IDP + D-Tagatose 1,6-bisphosphate (R03239, EC 2.7.1.11). Catalysed by 6-phosphofructokinase 1: SE451236_00580; 6-phosphofructokinase 2: SE451236_12500.
myo-Inositol 4-phosphate <=> myo-Inositol. myo-Inositol 4-phosphate + H2O <=> myo-Inositol + Orthophosphate (R01186, EC 3.1.3.25). Catalysed by myo-inositol-1(or 4)-monophosphatase: SE451236_18955.
Glycerone <=> Glycerol. Glycerol + NAD+ <=> Glycerone + NADH + H+ (R01034, EC 1.1.1.6). Catalysed by glycerol dehydrogenase: gldA (SE451236_00340), gldA (SE451236_03265).
4-Aminobutyraldehyde <=> 4-Aminobutanoate. 4-Aminobutyraldehyde + NAD+ + H2O <=> 4-Aminobutanoate + NADH + H+ (R02549, EC 1.2.1.19). Catalysed by aminobutyraldehyde dehydrogenase: SE451236_13900.
Putrescine <=> N-Acetylputrescine. Acetyl-CoA + Putrescine <=> CoA + N-Acetylputrescine (R01154, EC 2.3.1.57). Catalysed by diamine N-acetyltransferase: SE451236_13385.
Putrescine <=> 4-Aminobutyraldehyde. Putrescine + 2-Oxoglutarate <=> 4-Aminobutyraldehyde + L-Glutamate (R01155, EC 2.6.1.82). Catalysed by putrescine aminotransferase: SE451236_22220.
3,4-Dihydroxymandelaldehyde <=> 3,4-Dihydroxyphenylethyleneglycol. 3,4-Dihydroxyphenylethyleneglycol + NAD+ <=> 3,4-Dihydroxymandelaldehyde + NADH + H+ (R04880, EC 1.1.1.1). Catalysed by alcohol dehydrogenase: SE451236_00675; S-(hydroxymethyl)glutathione dehydrogenase / alcohol dehydrogenase: SE451236_14045; acetaldehyde dehydrogenase / alcohol dehydrogenase: SE451236_14685; alcohol dehydrogenase, propanol-preferring: adhP.
Creatinine <=> N-Methylhydantoin. Creatinine + H2O <=> N-Methylhydantoin + Ammonia (R02922, EC 3.5.4.21). Catalysed by cytosine/creatinine deaminase: SE451236_22785.
L-Glutamate 5-semialdehyde <=> L-Glutamate. L-Glutamate 5-semialdehyde + NAD+ + H2O <=> L-Glutamate + NADH + H+ (R00245, EC 1.2.1.88). Catalysed by RHH-type transcriptional regulator, proline utilization regulon repressor / proline dehydrogenase / delta 1-pyrroline-5-carboxylate dehydrogenase: putA.
3'-Phosphoadenylyl sulfate <=> Adenylyl sulfate. 3'-Phosphoadenylyl sulfate + H2O <=> Adenylyl sulfate + Orthophosphate (R00508, EC 3.1.3.7). Catalysed by 3'(2'), 5'-bisphosphate nucleotidase: SE451236_05050.
D-Tagatose <=> D-Tagatose 6-phosphate. ATP + D-Tagatose <=> ADP + D-Tagatose 6-phosphate (R02927, EC 2.7.1.101). Catalysed by tagatose kinase: SE451236_22380.
Galactitol <=> Galactitol 1-phosphate. Galactitol + Protein N(pi)-phospho-L-histidine <=> Galactitol 1-phosphate + Protein histidine (R05570, EC 2.7.1.200). Catalysed by galactitol PTS system EIIA component: SE451236_01995, SE451236_13990; galactitol PTS system EIIB component: SE451236_02000, SE451236_13975; galactitol PTS system EIIC component: gatC (SE451236_02005), SE451236_13980.
Galactitol 1-phosphate <=> D-Tagatose 6-phosphate. Galactitol 1-phosphate + NAD+ <=> D-Tagatose 6-phosphate + NADH + H+ (R05571, EC 1.1.1.251). Catalysed by galactitol-1-phosphate 5-dehydrogenase: SE451236_22400.
D-Galactose <=> D-Tagatose (R13545, EC 5.3.1.4). Catalysed by L-arabinose isomerase: SE451236_06515.
UDP-L-arabinose <=> UDP-L-arabinofuranose (R09009, EC 5.4.99.9). Catalysed by UDP-galactopyranose mutase: SE451236_09625.
Raffinose <=> Sucrose. Raffinose + H2O <=> D-Galactose + Sucrose (R01103, EC 3.2.1.22). Catalysed by alpha-galactosidase: SE451236_04535.
Melibiose <=> D-Glucose. Melibiose + H2O <=> D-Galactose + D-Glucose (R01101, EC 3.2.1.22). Catalysed by alpha-galactosidase: SE451236_04535.
D-Gal alpha 1->6D-Gal alpha 1->6D-Glucose <=> D-Galactose. D-Gal alpha 1->6D-Gal alpha 1->6D-Glucose + H2O <=> D-Galactose + Melibiose (R05549, EC 3.2.1.22). Catalysed by alpha-galactosidase: SE451236_04535.
Raffinose <=> Stachyose. Stachyose + H2O <=> Raffinose + D-Galactose (R03634, EC 3.2.1.22). Catalysed by alpha-galactosidase: SE451236_04535.
sn-Glycerol 3-phosphate <=> Glycerone phosphate. sn-Glycerol 3-phosphate + NAD+ <=> Glycerone phosphate + NADH + H+ (R00842, EC 1.1.1.94). Catalysed by glycerol-3-phosphate dehydrogenase (NAD(P)+): SE451236_02420.
sn-Glycerol 3-phosphate <=> Glycerone phosphate. sn-Glycerol 3-phosphate + NADP+ <=> Glycerone phosphate + NADPH + H+ (R00844, EC 1.1.1.94). Catalysed by glycerol-3-phosphate dehydrogenase (NAD(P)+): SE451236_02420.
sn-Glycerol 3-phosphate <=> Glycerol. ATP + Glycerol <=> ADP + sn-Glycerol 3-phosphate (R00847, EC 2.7.1.30). Catalysed by glycerol kinase: glpK (SE451236_00460).
sn-Glycerol 3-phosphate <=> Glycerone phosphate. sn-Glycerol 3-phosphate + FAD <=> Glycerone phosphate + FADH2 (R00848, EC 1.1.5.3). Catalysed by glycerol-3-phosphate dehydrogenase: glpD (SE451236_03280), glpA (SE451236_17615); glycerol-3-phosphate dehydrogenase subunit C: glpC (SE451236_17625).
sn-Glycerol 3-phosphate <=> 1-Acyl-sn-glycerol 3-phosphate. Acyl phosphate + sn-Glycerol 3-phosphate <=> 1-Acyl-sn-glycerol 3-phosphate + Orthophosphate (R12241, EC 2.3.1.275). Catalysed by acyl phosphate:glycerol-3-phosphate acyltransferase: SE451236_22160.
1,2-Diacyl-sn-glycerol <=> Phosphatidate. ATP + 1,2-Diacyl-sn-glycerol <=> ADP + Phosphatidate (R02240, EC 2.7.1.107). Catalysed by diacylglycerol kinase (ATP): SE451236_04215.
N-Acetyl-D-glucosamine 6-phosphate <=> D-Glucosamine 6-phosphate. N-Acetyl-D-glucosamine 6-phosphate + H2O <=> D-Glucosamine 6-phosphate + Acetate (R02059, EC 3.5.1.25). Catalysed by N-acetylglucosamine-6-phosphate deacetylase: nagA (SE451236_09440).
N-Acetyl-D-glucosamine 6-phosphate <=> N-Acetyl-D-mannosamine 6-phosphate (R02087, EC 5.1.3.9). Catalysed by N-acylglucosamine-6-phosphate 2-epimerase: SE451236_11490, SE451236_22800.
N-Acetyl-D-glucosamine 6-phosphate <=> N-Acetylmuramic acid 6-phosphate. (R)-Lactate + N-Acetyl-D-glucosamine 6-phosphate <=> N-Acetylmuramic acid 6-phosphate + H2O (R08555, EC 4.2.1.126). Catalysed by N-acetylmuramic acid 6-phosphate etherase: SE451236_19075.
Ethylene glycol <=> Glycolaldehyde. Ethylene glycol + NAD+ <=> Glycolaldehyde + NADH + H+ (R01781, EC 1.1.1.77). Catalysed by lactaldehyde reductase: SE451236_20960.
Lactosylceramide <=> Globotriaosylceramide. H2O + Globotriaosylceramide <=> D-Galactose + Lactosylceramide (R05961, EC 3.2.1.22). Catalysed by alpha-galactosidase: SE451236_04535.
5-Dehydro-4-deoxy-D-glucuronate <=> (4S)-4,6-Dihydroxy-2,5-dioxohexanoate (R04383, EC 5.3.1.17). Catalysed by 4-deoxy-L-threo-5-hexosulose-uronate ketol-isomerase: SE451236_21190.
Ethanolamine <=> Acetaldehyde. Ethanolamine <=> Acetaldehyde + Ammonia (R00749, EC 4.3.1.7). Catalysed by ethanolamine ammonia-lyase large subunit: SE451236_18515; ethanolamine ammonia-lyase small subunit: SE451236_18510; ethanolamine utilization protein EutA: eutA (SE451236_18520).
CDP-diacylglycerol <=> Phosphatidylglycerophosphate. CDP-diacylglycerol + sn-Glycerol 3-phosphate <=> CMP + Phosphatidylglycerophosphate (R01801, EC 2.7.8.5). Catalysed by CDP-diacylglycerol---glycerol-3-phosphate 3-phosphatidyltransferase: SE451236_15670.
Cardiolipin <=> Phosphatidylglycerol. 2 Phosphatidylglycerol <=> Cardiolipin + Glycerol (R07390, EC 2.7.8.-). Catalysed by cardiolipin synthase A/B: SE451236_10085, cls (SE451236_14640).
Cardiolipin <=> Phosphatidylglycerol. Phosphatidylglycerol + Phosphatidylethanolamine <=> Cardiolipin + Ethanolamine (R11062, EC 2.7.8.-). Catalysed by cardiolipin synthase C: SE451236_11590.
D-Glucose 6-phosphate <=> D-Glucose. ATP + D-Glucose <=> ADP + D-Glucose 6-phosphate (R00299, EC 2.7.1.2). Catalysed by glucokinase: glk.
D-Glucose 6-phosphate <=> D-Fructose 6-phosphate (R00771, EC 5.3.1.9). Catalysed by glucose-6-phosphate isomerase: pgi.
D-Ornithine <=> Putrescine. D-Ornithine <=> Putrescine + CO2 (R12304, EC 4.1.1.116). Catalysed by D-ornithine/D-lysine decarboxylase: SE451236_18000.
Glutathione <=> Cys-Gly. Glutathione + H2O <=> Cys-Gly + L-Glutamate (R00494, EC 3.4.19.13). Catalysed by gamma-glutamyltranspeptidase / glutathione hydrolase: ggt (SE451236_03155).
Cys-Gly <=> Glycine + L-Cysteine. Cys-Gly + H2O <=> L-Cysteine + Glycine (R00899, EC 3.4.11.2, 3.4.13.-). Catalysed by aminopeptidase N: pepN (SE451236_11145); dipeptidase D: SE451236_07610.
Glutathione <=> (5-L-Glutamyl)-L-amino acid. Glutathione + L-Amino acid <=> Cys-Gly + (5-L-Glutamyl)-L-amino acid (R01262, EC 2.3.2.2). Catalysed by gamma-glutamyltranspeptidase / glutathione hydrolase: ggt.
Glutathione <=> R-S-Glutathione. RX + Glutathione <=> Halide + R-S-Glutathione (R03522, EC 2.5.1.18). Catalysed by glutathione S-transferase: SE451236_04365, SE451236_10345, SE451236_13120, SE451236_17940.
R-S-Glutathione <=> R-S-Cysteinylglycine. R-S-Glutathione + H2O <=> R-S-Cysteinylglycine + L-Glutamate (R03916, EC 2.3.2.2). Catalysed by gamma-glutamyltranspeptidase / glutathione hydrolase: ggt.
R-S-Cysteinylglycine <=> S-Substituted L-cysteine. R-S-Cysteinylglycine + H2O <=> S-Substituted L-cysteine + Glycine (R04951, EC 3.4.11.2, 3.4.13.-). Catalysed by aminopeptidase N: pepN; dipeptidase D: SE451236_07610.
Glutathione disulfide <=> Glutathione. 2 Glutathione + NADP+ <=> Glutathione disulfide + NADPH + H+ (R00115, EC 1.8.1.7). Catalysed by glutathione reductase (NADPH): SE451236_02930.
Glutathione disulfide <=> Glutathione. Hydrogen peroxide + 2 Glutathione <=> Glutathione disulfide + 2 H2O (R00274, EC 1.11.1.9). Catalysed by glutathione peroxidase: btuE (SE451236_12570).
Tetrathionate <=> Thiosulfate. Tetrathionate + 2 e- <=> 2 Thiosulfate (R10150). Catalysed by tetrathionate reductase subunit A: SE451236_12780; tetrathionate reductase subunit B: SE451236_12790; tetrathionate reductase subunit C: SE451236_12785.
L-Fucose <=> L-Fuculose (R03163, EC 5.3.1.25, 5.3.1.3). Catalysed by L-fucose/D-arabinose isomerase: fucI (SE451236_20975).
L-Fuculose <=> L-Fuculose 1-phosphate. ATP + L-Fuculose <=> ADP + L-Fuculose 1-phosphate (R03241, EC 2.7.1.51). Catalysed by L-fuculokinase: SE451236_20980.
L-Fuculose 1-phosphate <=> Glycerone phosphate. L-Fuculose 1-phosphate <=> Glycerone phosphate + (S)-Lactaldehyde (R02262, EC 4.1.2.17). Catalysed by L-fuculose-phosphate aldolase: SE451236_20965.
Peptide <=> L-Proline. Peptide + H2O <=> L-Proline + Peptide (R00135, EC 3.4.11.5). Catalysed by proline iminopeptidase: SE451236_12765.
(R,R)-Tartaric acid <=> Oxaloacetate. (R,R)-Tartaric acid <=> Oxaloacetate + H2O (R00339, EC 4.2.1.32). Catalysed by L(+)-tartrate dehydratase alpha subunit: SE451236_22890; L(+)-tartrate dehydratase beta subunit: SE451236_22885.
4-Hydroxy-2-oxoglutarate <=> Glyoxylate. 4-Hydroxy-2-oxoglutarate <=> Pyruvate + Glyoxylate (R00470, EC 4.1.3.42). Catalysed by 2-dehydro-3-deoxyphosphogluconate aldolase / (4S)-4-hydroxy-2-oxoglutarate aldolase: SE451236_15365.
L-Asparagine <=> L-Aspartate. ATP + L-Aspartate + Ammonia <=> AMP + Diphosphate + L-Asparagine (R00483, EC 6.3.1.1). Catalysed by aspartate--ammonia ligase: SE451236_01500.
L-Asparagine <=> L-Aspartate. L-Asparagine + H2O <=> L-Aspartate + Ammonia (R00485, EC 3.5.1.1). Catalysed by L-asparaginase: SE451236_02925, ansA (SE451236_12335), ansB (SE451236_21645); L-asparaginase / beta-aspartyl-peptidase: SE451236_10270.
L-Asparagine <=> L-Aspartate. ATP + L-Aspartate + L-Glutamine + H2O <=> AMP + Diphosphate + L-Asparagine + L-Glutamate (R00578, EC 6.3.5.4). Catalysed by asparagine synthase (glutamine-hydrolysing): asnB (SE451236_09425).
ITP <=> IDP. ITP + H2O <=> IDP + Orthophosphate (R00719, EC 3.6.1.73). Catalysed by inosine/xanthosine triphosphatase: yjjX (SE451236_05940).
ITP <=> IMP. ITP + H2O <=> IMP + Diphosphate (R00720, EC 3.6.1.66). Catalysed by XTP/dITP diphosphohydrolase: SE451236_21630; nucleoside triphosphate diphosphatase: mazG.
ITP <=> IDP. ATP + IDP <=> ADP + ITP (R00722, EC 2.7.4.6). Catalysed by nucleoside-diphosphate kinase: SE451236_18850.
Ethanol <=> Acetaldehyde. Ethanol + NADP+ <=> Acetaldehyde + NADPH + H+ (R00746, EC 1.1.1.2). Catalysed by alcohol/geraniol dehydrogenase (NADP+): SE451236_05450.
Ethanol <=> Acetaldehyde. Ethanol + NAD+ <=> Acetaldehyde + NADH + H+ (R00754, EC 1.1.1.1). Catalysed by alcohol dehydrogenase: SE451236_00675; S-(hydroxymethyl)glutathione dehydrogenase / alcohol dehydrogenase: SE451236_14045; alcohol dehydrogenase: SE451236_18530; acetaldehyde dehydrogenase / alcohol dehydrogenase: SE451236_14685; alcohol dehydrogenase, propanol-preferring: adhP.
D-Ribose <=> D-Ribose 5-phosphate. ATP + D-Ribose <=> ADP + D-Ribose 5-phosphate (R01051, EC 2.7.1.15). Catalysed by ribokinase: SE451236_01460, SE451236_01945.
ADP-ribose <=> D-Ribose 5-phosphate. ADP-ribose + H2O <=> AMP + D-Ribose 5-phosphate (R01054, EC 3.6.1.13, 3.6.1.-). Catalysed by ADP-ribose diphosphatase: nudF (SE451236_22050); ADP compounds hydrolase: nudE (SE451236_03435).
Butanal <=> Butanoyl-CoA. Butanal + CoA + NAD+ <=> Butanoyl-CoA + NADH + H+ (R01172, EC 1.2.1.10). Catalysed by acetaldehyde dehydrogenase / alcohol dehydrogenase: SE451236_14685.
2-Oxosuccinamate <=> Oxaloacetate. 2-Oxosuccinamate + H2O <=> Oxaloacetate + Ammonia (R00348, EC 3.5.1.3). Catalysed by omega-amidase: SE451236_07570.
Acyl-[acyl-carrier protein] <=> trans-2,3-Dehydroacyl-[acyl-carrier protein]. Acyl-[acyl-carrier protein] + NADP+ <=> trans-2,3-Dehydroacyl-[acyl-carrier protein] + NADPH + H+ (R01404, EC 1.3.1.10). Catalysed by enoyl-[acyl-carrier protein] reductase I: SE451236_14430.
5-Methylcytosine <=> Thymine. 5-Methylcytosine + H2O <=> Thymine + Ammonia (R01411, EC 3.5.4.1). Catalysed by cytosine/creatinine deaminase: SE451236_22785.
2-Dehydro-3-deoxy-D-xylonate <=> Pyruvate. 2-Dehydro-3-deoxy-D-xylonate <=> Pyruvate + Glycolaldehyde (R01782, EC 4.1.2.28). Catalysed by 2-dehydro-3-deoxy-D-pentonate aldolase: SE451236_03250.
D-Xylose <=> D-Xylulose (R01432, EC 5.3.1.5). Catalysed by xylose isomerase: SE451236_02620.
Cob(I)alamin <=> Cobamide coenzyme. ATP + Cob(I)alamin <=> Triphosphate + Cobamide coenzyme (R01492, EC 2.5.1.154, 2.5.1.17). Catalysed by ethanolamine utilization cobalamin adenosyltransferase: SE451236_18560; cob(I)alamin adenosyltransferase: SE451236_14535.
Deoxycytidine <=> dCMP. dCMP + H2O <=> Deoxycytidine + Orthophosphate (R01664, EC 3.1.3.5, 3.1.3.89, 3.1.3.-). Catalysed by 5'-nucleotidase: SE451236_09430; 5'/3'-nucleotidase: surE; 5'-nucleotidase: SE451236_16160; 5'-deoxynucleotidase: SE451236_17855; pyrimidine 5'-nucleotidase: SE451236_05815; 5'-nucleotidase / UDP-sugar diphosphatase: ushA.
Butanoic acid <=> Butanoyl-CoA. Butanoyl-CoA + Acetate <=> Butanoic acid + Acetyl-CoA (R01179, EC 2.8.3.8). Catalysed by acetate CoA-transferase: SE451236_12655.
Pyridoxal <=> Pyridoxamine. Pyridoxamine + H2O + Oxygen <=> Pyridoxal + Ammonia + Hydrogen peroxide (R01710, EC 1.4.3.5). Catalysed by pyridoxamine 5'-phosphate oxidase: SE451236_13105.
Pyridoxal <=> Pyridoxine. Pyridoxine + Oxygen <=> Pyridoxal + Hydrogen peroxide (R01711, EC 1.4.3.5). Catalysed by pyridoxamine 5'-phosphate oxidase: SE451236_13105.
(R)-S-Lactoylglutathione <=> (R)-Lactate. (R)-S-Lactoylglutathione + H2O <=> Glutathione + (R)-Lactate (R01736, EC 3.1.2.6). Catalysed by hydroxyacylglutathione hydrolase: SE451236_07325, SE451236_10820.
2-Keto-D-gluconic acid <=> D-Gluconic acid. D-Gluconic acid + NADP+ <=> 2-Keto-D-gluconic acid + NADPH + H+ (R01739, EC 1.1.1.215). Catalysed by glyoxylate/hydroxypyruvate/2-ketogluconate reductase: SE451236_02690.
O-Acetyl-L-homoserine <=> L-Homoserine. Acetyl-CoA + L-Homoserine <=> CoA + O-Acetyl-L-homoserine (R01776, EC 2.3.1.31). Catalysed by homoserine O-succinyltransferase/O-acetyltransferase: SE451236_03940.
Quinate <=> 3-Dehydroquinate. Quinate + NAD+ <=> 3-Dehydroquinate + NADH + H+ (R01872, EC 1.1.1.282). Catalysed by quinate/shikimate dehydrogenase: SE451236_12665.
Glutathionylspermidine <=> Spermidine + Glutathione. ATP + Glutathione + Spermidine <=> ADP + Orthophosphate + Glutathionylspermidine (R01917, EC 6.3.1.8). Catalysed by glutathionylspermidine amidase/synthetase: SE451236_21815.
Glutathionylspermidine <=> Spermidine + Glutathione. Glutathionylspermidine + H2O <=> Glutathione + Spermidine (R01918, EC 3.5.1.78). Catalysed by glutathionylspermidine amidase/synthetase: SE451236_21815.
O-Acetyl-L-homoserine <=> L-Homocysteine. O-Acetyl-L-homoserine + Thiosulfate + Thioredoxin + H+ <=> L-Homocysteine + Sulfite + Thioredoxin disulfide + Acetate (R02026). Catalysed by cystathionine gamma-synthase: SE451236_00385.
Mannitol <=> D-Mannitol 1-phosphate. D-Mannitol 1-phosphate + H2O <=> Mannitol + Orthophosphate (R02167, EC 3.1.3.22). Catalysed by mannitol-1-/sugar-/sorbitol-6-phosphatase: SE451236_17865; mannitol-1-/sugar-/sorbitol-6-/2-deoxyglucose-6-phosphatase: SE451236_12480.
D-Mannitol 1-phosphate <=> D-Fructose 6-phosphate. D-Mannitol 1-phosphate + NAD+ <=> D-Fructose 6-phosphate + NADH + H+ (R00758, EC 1.1.1.17). Catalysed by mannitol-1-phosphate 5-dehydrogenase: SE451236_02490.
Propane-1,2-diol <=> (S)-Lactaldehyde. Propane-1,2-diol + NAD+ <=> (S)-Lactaldehyde + NADH + H+ (R02257, EC 1.1.1.77). Catalysed by lactaldehyde reductase: SE451236_20960.
(S)-Lactaldehyde <=> Methylglyoxal. (S)-Lactaldehyde + NAD+ <=> Methylglyoxal + NADH + H+ (R10715, EC 1.1.1.6). Catalysed by glycerol dehydrogenase: gldA.
Nicotinamide-beta-riboside <=> Nicotinamide. Nicotinamide-beta-riboside + Orthophosphate <=> Nicotinamide + alpha-D-Ribose 1-phosphate (R02294, EC 2.4.2.1). Catalysed by purine-nucleoside phosphorylase: SE451236_18330; purine-nucleoside phosphorylase: deoD.
Nicotinamide-beta-riboside <=> Nicotinamide D-ribonucleotide. Nicotinamide D-ribonucleotide + H2O <=> Nicotinamide-beta-riboside + Orthophosphate (R02323, EC 3.1.3.5). Catalysed by 5'-nucleotidase: SE451236_09430; 5'/3'-nucleotidase: surE; 5'-nucleotidase / UDP-sugar diphosphatase: ushA.
